One subsystem of 180_genome (pavan-kumar-s/community_modelling), a genome-scale metabolic model of an organism or community that the file does not name: 8 reactions and 3 genes.

1. 3alpha-Hydroxy-5beta-cholanate:NAD+ oxidoreductase, EC 1.1.1.52
   NAD + Lithocholate <-> H+ + NADH + 3-Oxo-5beta-cholanate  (cytosol)
   Genes: NODE_1_1221241_1219670
   KEGG R04139; MetaNetX MNXR108682

2. 3beta-hydroxycholanate 3-dehydrogenase (NAD+) forming isoLCA, EC 1.1.1.391
   NAD + Isolithocholate <-> H+ + NADH + 3-Oxo-5beta-cholanate  (cytosol)
   Genes: NODE_1_1359852_1359034 or NODE_1_853951_853148

3. 3,7,12-trioxo-5beta-cholanate dehydrogenase, EC 1.1.1.52
   NAD + Cholate <-> H+ + NADH + (5beta,7alpha,12alpha)-7,12-dihydroxy-3-oxocholan-24-oate  (cytosol)
   Genes: NODE_1_1221241_1219670

4. 3beta-hydroxysteroid dehydrogenase, EC 1.1.1.391
   H+ + NADH + (5beta,7alpha,12alpha)-7,12-dihydroxy-3-oxocholan-24-oate <-> NAD + (3beta,5beta,7alpha,12alpha)-3,7,12-trihydroxycholan-24-oate  (cytosol)
   Genes: NODE_1_1359852_1359034 or NODE_1_853951_853148

5. 3beta-hydroxycholanate 3-dehydrogenase (NAD+) forming isoDCA, EC 1.1.1.391
   NAD + 3beta,12alpha-dihydroxy-5beta-cholan-24-oate <-> H+ + NADH + (5beta,12alpha)-12-hydroxy-3-oxocholan-24-oate  (cytosol)
   Genes: NODE_1_1359852_1359034 or NODE_1_853951_853148

6. 3alpha-hydroxycholanate dehydrogenase (NAD+) utilizing DCA, EC 1.1.1.52
   NAD + Deoxycholate <-> H+ + NADH + (5beta,12alpha)-12-hydroxy-3-oxocholan-24-oate  (cytosol)
   Genes: NODE_1_1221241_1219670

7. 3-alpha hydroxysteroid dehydrogenase, NAD+ dependent, EC 1.1.1.52
   NAD [cytosol] + Cholate [extracellular space] <-> H+ [cytosol] + NADH [cytosol] + (5beta,7alpha,12alpha)-7,12-dihydroxy-3-oxocholan-24-oate [extracellular space]
   Genes: NODE_1_1221241_1219670

8. 3-beta hydroxysteroid dehydrogenase, NAD+ dependent, EC 1.1.1.391
   H+ [cytosol] + NADH [cytosol] + (5beta,7alpha,12alpha)-7,12-dihydroxy-3-oxocholan-24-oate [extracellular space] <-> NAD [cytosol] + (3beta,5beta,7alpha,12alpha)-3,7,12-trihydroxycholan-24-oate [extracellular space]
   Genes: NODE_1_1359852_1359034 or NODE_1_853951_853148

Genes: NODE_1_1221241_1219670, NODE_1_1359852_1359034, NODE_1_853951_853148

Subsystem: iso-bile acids biosynthesis I